Glycerolipid metabolism in an organism or community that the file does not name
Subsystem of lane122s000540_bin.2.p (franciscozorrilla/soil_auxo), a genome-scale metabolic model of an organism or community that the file does not name. It holds 3 reactions and 6 genes.
The model file names no subsystems; reactions are grouped by the subsystem or pathway that their identifiers have in BiGG, VMH, KEGG or MetaCyc, so a group may be only a fragment of its pathway.

reaction | equation | compartment | EC | gene rule | PMID
Alcohol dehydrogenase  glycerol  NADP | D-Glyceraldehyde + H+ + Nicotinamide adenine dinucleotide phosphate - reduced <-> Glycerol + Nicotinamide adenine dinucleotide phosphate | cytosol | 1.1.1.2, 1.1.1.21, 1.1.1.372, 1.1.1.72 | NODE_1_length_1058893_cov_77_315366_969 or NODE_3_length_989594_cov_103_351941_91 | -
Dihydroxyacetone kinase | ATP + Dihydroxyacetone -> ADP + Dihydroxyacetone phosphate + H+ | cytosol | 2.7.1.29 | NODE_3_length_989594_cov_103_351941_126 | -
D-Glyceraldehyde dehydrogenase | D-Glyceraldehyde + H2O + Nicotinamide adenine dinucleotide -> (R)-Glycerate + 2 H+ + Nicotinamide adenine dinucleotide - reduced | cytosol | 1.2.1.3 | NODE_2_length_1045098_cov_75_010510_106 or NODE_3_length_989594_cov_103_351941_187 or NODE_3_length_989594_cov_103_351941_83 | -

Genes: NODE_1_length_1058893_cov_77_315366_969, NODE_3_length_989594_cov_103_351941_91, NODE_3_length_989594_cov_103_351941_126, NODE_2_length_1045098_cov_75_010510_106, NODE_3_length_989594_cov_103_351941_187, NODE_3_length_989594_cov_103_351941_83